AGORA2 Streptococcus pneumoniae SP14 BS292: NAD metabolism
Organism: Streptococcus pneumoniae SP14 BS292
11 reactions and 9 genes.

reaction | equation | compartment | EC | gene rule | PMID
NAD Kinase | ATP + Nicotinamide adenine dinucleotide => ADP + proton + Nicotinamide adenine dinucleotide phosphate | cytosol | 2.7.1.23 | CGSSP14BS292_RS22675 | -
NAD kinase (dTTP) | dTTP + Nicotinamide adenine dinucleotide => dTDP + proton + Nicotinamide adenine dinucleotide phosphate | cytosol | 2.7.1.23 | CGSSP14BS292_RS22675 | -
Nicotinate-Nucleotide Diphosphorylase (Carboxylating) | 2 proton + 5-Phospho-alpha-D-ribose 1-diphosphate + quinolinate(2-) => Carbon dioxide + Nicotinate D-ribonucleotide + Diphosphate | cytosol | 2.4.2.19 | 497962.4.2094.peg | -
Nicotinate-Nucleotide Adenylyltransferase | ATP + proton + Nicotinate D-ribonucleotide => Deamino-NAD+ + Diphosphate | cytosol | 2.7.7.1, 2.7.7.18 | 497962.4.1060_4.peg | -
NAD synthase (nh3) | ATP + Deamino-NAD+ + Ammonium => AMP + proton + Nicotinamide adenine dinucleotide + Diphosphate | cytosol | 6.3.1.5, 6.3.5.1 | 497962.4.905.peg | -
Nicotinate-nucleotide dimethylbenzimidazole phosphoribosyltransferase | 5,6-Dimethylbenzimidazole + Nicotinate D-ribonucleotide => N1-(5-Phospho-alpha-D-ribosyl)-5,6-dimethylbenzimidazole + proton + Nicotinate | cytosol | 2.4.2.21 | - | -
NAPRTase | proton + Nicotinate + 5-Phospho-alpha-D-ribose 1-diphosphate => Nicotinate D-ribonucleotide + Diphosphate | cytosol | 2.4.2.11 | CGSSP14BS292_RS16870 | -
nucleotide phosphatase | proton + Nicotinate + alpha-D-Ribose 1-phosphate <=> Nicotinate D-ribonucleoside + hydrogenphosphate | cytosol | 2.4.2.1 | CGSSP14BS292_RS15955 or CGSSP14BS292_RS15945 | -
NADH peroxidase | Hydrogen peroxide + proton + Nicotinamide adenine dinucleotide - reduced => 2 Water + Nicotinamide adenine dinucleotide | cytosol | - | CGSSP14BS292_RS17110 | -
Purine-Nucleoside Phosphorylase | hydrogenphosphate + N-Ribosylnicotinamide <=> proton + Nicotinamide + alpha-D-Ribose 1-phosphate | cytosol | 2.4.2.-, 2.4.2.1 | (CGSSP14BS292_RS15955 or CGSSP14BS292_RS15945) or CGSSP14BS292_RS15945 | -
nicotinamidase | Water + Nicotinamide => Nicotinate + Ammonium | cytosol | 3.5.1.19 | CGSSP14BS292_RS21080 | -

Genes: CGSSP14BS292_RS22675, 497962.4.905.peg, CGSSP14BS292_RS16870, CGSSP14BS292_RS21080, 497962.4.1060_4.peg, 497962.4.2094.peg, CGSSP14BS292_RS15955, CGSSP14BS292_RS15945, CGSSP14BS292_RS17110